Ubiquinone and other terpenoid-quinone biosynthesis in Limosilactobacillus gastricus DSM 16045
Subsystem of Lactobacillus gastricus DSM 16045 (Tjmoutinho/Lactobacillus), a genome-scale metabolic model of Limosilactobacillus gastricus DSM 16045. It holds 7 reactions and 1 gene.
The model file names no subsystems; reactions are grouped by the subsystem or pathway that their identifiers have in BiGG, VMH, KEGG or MetaCyc, so a group may be only a fragment of its pathway.

reaction | equation | compartment | EC | gene rule | PMID
L-Tyrosine:2-oxoglutarate aminotransferase | 2-Oxoglutarate + L-Tyrosine <-> L-Glutamate + p-hydroxyphenylpyruvate | cytosol | 2.6.1.1, 2.6.1.5, 2.6.1.57 | 1423749_._3_._peg_._460 | -
all-trans-octaprenyl-diphosphate:4-hydroxybenzoate 3-octaprenyltransferase | 4-Hydroxybenzoate + Farnesylfarnesylgeraniol -> PPi + H+ + 3-Octaprenyl-4-hydroxybenzoate | cytosol | 2.5.1.-, 2.5.1.39 | - | -
3-octaprenyl-4-hydroxybenzoate carboxy-lyase | H+ + 3-Octaprenyl-4-hydroxybenzoate -> CO2 + 2-Octaprenylphenol | cytosol | 4.1.1.- | - | -
S-adenosyl-L-methionine:3-(all-trans-octaprenyl)benzene-1,2-diol 2-O-methyltransferase | S-Adenosyl-L-methionine + 2-Octaprenyl-6-hydroxyphenol -> S-Adenosyl-homocysteine + H+ + 2-Octaprenyl-6-methoxyphenol | cytosol | 2.1.1.222 | - | -
rxn03397_c | S-Adenosyl-L-methionine + 2-Octaprenyl-6-methoxy-1,4-benzoquinone -> S-Adenosyl-homocysteine + H+ + 2-Octaprenyl-3-methyl-6-methoxy-1,4-benzoquinone | cytosol | 2.1.1.201 | - | -
2-Octaprenyl-3-methyl-6-methoxy-1,4-benzoquinone ,NADPH2:oxygen oxidoreductase | NADPH + O2 + H+ + 2-Octaprenyl-3-methyl-6-methoxy-1,4-benzoquinone -> H2O + NADP + 2-Octaprenyl-3-methyl-5-hydroxy-6-methoxy-1,4-benzoquinone | cytosol | 1.14.13.- | - | -
3-demethylubiquinone-9 3-o-methyltransferase | S-Adenosyl-L-methionine + 2-Octaprenyl-3-methyl-5-hydroxy-6-methoxy-1,4-benzoquinone -> S-Adenosyl-homocysteine + H+ + Ubiquinone-8 | cytosol | 2.1.1.64 | - | -